UDP-N-acetyl-D-glucosamine biosynthesis I in an organism or community that the file does not name
Subsystem of MGYG000314508.gff (ParkinsonLab/ChickenGIT_modeling), a genome-scale metabolic model of an organism or community that the file does not name. It holds 3 reactions and 2 genes.
The model file names no subsystems; reactions are grouped by the subsystem or pathway that their identifiers have in BiGG, VMH, KEGG or MetaCyc, so a group may be only a fragment of its pathway.

1. L-glutamine:D-fructose-6-phosphate isomerase (deaminating), EC 2.6.1.16, 5.3.1.19
   L-Glutamine + D-fructose-6-phosphate <-> L-Glutamate + D-Glucosamine phosphate  (cytosol)
   Genes: MGYG000314508_31_7889_6144

2. L-glutamine:D-fructose-6-phosphate isomerase (deaminating), EC 2.6.1.16, 5.3.1.19
   L-Glutamine + 6-O-phosphonato-beta-D-fructofuranose <-> L-Glutamate + D-Glucosamine phosphate  (cytosol)
   Genes: MGYG000314508_31_7889_6144

3. D-Glucosamine 1-phosphate 1,6-phosphomutase, EC 5.4.2.10
   D-Glucosamine1-phosphate <-> D-Glucosamine phosphate  (cytosol)
   Genes: MGYG000314508_9_13560_14912

Genes: MGYG000314508_31_7889_6144, MGYG000314508_9_13560_14912